filtered-Reactions.tbl (DriesClose/Validation-PaRMMoSaHN): ppGpp biosynthesis
Organism: an organism or community that the file does not name
15 reactions and 3 genes.

reaction | equation | compartment | EC | gene rule | PMID
rxn00107_c0: ATP:2'-deoxy-5-hydroxymethylcytidine-5'-diphosphate phosphotransferase | ATP + 2'-Deoxy-5-hydroxymethylcytidine-5'-diphosphate <-> ADP + 2'-Deoxy-5-hydroxymethylcytidine-5'-triphosphate | cytosol | 2.7.4.6 | HFBJIN_01030 | -
rxn00117_c0: ATP:UDP phosphotransferase | ATP + UDP <-> ADP + UTP | cytosol | 2.7.4.6 | HFBJIN_01030 | -
rxn00237_c0: ATP:GDP phosphotransferase | ATP + GDP <-> ADP + GTP | cytosol | 2.7.4.6 | HFBJIN_01030 | -
rxn00238_c0: ATP:nucleoside-diphosphate phosphotransferase | ATP + NDP <-> ADP + NTP | cytosol | 2.7.4.6 | HFBJIN_01030 | -
rxn00303_c0: ATP:GTP 3'-diphosphotransferase | ATP + GTP -> 2 H+ + AMP + Guanosine 5'-triphosphate,3'-diphosphate | cytosol | 2.7.6.5 | HFBJIN_08345 or HFBJIN_23380 | -
rxn00409_c0: ATP:CDP phosphotransferase | ATP + CDP <-> ADP + CTP | cytosol | 2.7.4.6 | HFBJIN_01030 | -
rxn00515_c0: ATP:IDP phosphotransferase | ATP + IDP <-> ADP + ITP | cytosol | 2.7.4.6 | HFBJIN_01030 | -
rxn00839_c0: ATP:dADP phosphotransferase | ATP + dADP <-> ADP + dATP | cytosol | 2.7.4.6 | HFBJIN_01030 | -
rxn01353_c0: ATP:dGDP phosphotransferase | ATP + dGDP <-> ADP + dGTP | cytosol | 2.7.4.6 | HFBJIN_01030 | -
rxn01512_c0: ATP:dTDP phosphotransferase | ATP + dTDP <-> ADP + TTP | cytosol | 2.7.4.6 | HFBJIN_01030 | -
rxn01673_c0: ATP:dCDP phosphotransferase | ATP + dCDP <-> ADP + dCTP | cytosol | 2.7.4.6 | HFBJIN_01030 | -
rxn01678_c0: ATP:dUDP phosphotransferase | ATP + dUDP <-> ADP + dUTP | cytosol | 2.7.4.6 | HFBJIN_01030 | -
rxn02517_c0: ATP:dIDP phosphotransferase | ATP + dIDP <-> ADP + dITP | cytosol | 2.7.4.6 | HFBJIN_01030 | -
rxn08598_c0: GDP diphosphokinase | ATP + GDP -> 2 H+ + AMP + Guanosine 3',5'-bis(diphosphate) | cytosol | 2.7.6.5 | HFBJIN_08345 or HFBJIN_23380 | -
rxn00242_c0: guanosine-3',5'-bis(diphosphate) 3'-diphosphohydrolase | H2O + Guanosine 3',5'-bis(diphosphate) -> PPi + GDP | cytosol | 3.1.7.2 | HFBJIN_08345 | -

Genes: HFBJIN_01030, HFBJIN_08345, HFBJIN_23380